One subsystem of Lactobacillus salivarius GJ-24 (Tjmoutinho/Lactobacillus), a genome-scale metabolic model of Ligilactobacillus salivarius: 7 reactions and 8 genes.
The model file names no subsystems; reactions are grouped by the subsystem or pathway that their identifiers have in BiGG, VMH, KEGG or MetaCyc, so a group may be only a fragment of its pathway.

1. D-xylose aldose-ketose-isomerase, EC 5.3.1.5
   Xylose ⇌ D-Lyxulose  (cytosol)
   Genes: 1041521_._3_._peg_._1495

2. UTP:alpha-D-glucose-1-phosphate uridylyltransferase, EC 2.7.7.9
   UTP + Glucose-1-phosphate ⇌ PPi + UDP-glucose  (cytosol)
   Genes: 1041521_._3_._peg_._736

3. UDP-glucose:NAD+ 6-oxidoreductase, EC 1.1.1.22
   H2O + 2 NAD + UDP-glucose ⇌ 2 NADH + 3 H+ + UDPglucuronate  (cytosol)
   Genes: 1041521_._3_._peg_._423

4. L-ribulose-5-phosphate 3-epimerase, EC 5.-.-.-, 5.1.3.1, 5.1.3.22
   L-ribulose-5-phosphate ⇌ L-Xylulose 5-phosphate  (cytosol)
   Genes: 1041521_._3_._peg_._485 or 1041521_._3_._peg_._722

5. L-Arabitol:NADP+ 1-oxidoreductase, EC 1.1.1.21
   NADP + L-Lyxitol ⇌ NADPH + H+ + L-Arabinose  (cytosol)
   Genes: 1041521_._3_._peg_._1795

6. L-Arabinose aldose-ketose-isomerase, EC 5.3.1.4
   L-Arabinose ⇌ L-Ribulose  (cytosol)
   Genes: 1041521_._3_._peg_._372

7. L-xylulose 1-phosphate glycolaldehyde-lyase (glycerone-phosphate-forming), EC 4.1.2.19
   L-Xylulose 1-phosphate ⇌ Glycerone-phosphate + Glycolaldehyde  (cytosol)
   Genes: 1041521_._3_._peg_._478

Genes: 1041521_._3_._peg_._423, 1041521_._3_._peg_._372, 1041521_._3_._peg_._1495, 1041521_._3_._peg_._736, 1041521_._3_._peg_._485, 1041521_._3_._peg_._722, 1041521_._3_._peg_._1795, 1041521_._3_._peg_._478

Subsystem: Pentose and glucuronate interconversions